A KEGG organism pathway
Organism: Acinetobacter baumannii AC29 (Prokaryotes > Bacteria > other Gammaproteobacteria > Acinetobacter)
The steps and any description are KEGG's general ones. This genome's genes are matched to them by orthology.

## Reactions
* 1-Hydroxymethylnaphthalene => 1-Naphthaldehyde. 1-Hydroxymethylnaphthalene + NAD+ <=> 1-Naphthaldehyde + NADH + H+ (R06917, EC 1.1.1.1). Catalysed by alcohol dehydrogenase: BL01_03440, BL01_05170; S-(hydroxymethyl)glutathione dehydrogenase / alcohol dehydrogenase: BL01_01735; alcohol dehydrogenase: BL01_16420.
* (2-Naphthyl)methanol => 2-Naphthaldehyde. (2-Naphthyl)methanol + NAD+ <=> 2-Naphthaldehyde + NADH + H+ (R06927, EC 1.1.1.1). Catalysed by alcohol dehydrogenase: BL01_03440, BL01_05170; S-(hydroxymethyl)glutathione dehydrogenase / alcohol dehydrogenase: BL01_01735; alcohol dehydrogenase: BL01_16420.

Name of this pathway: Naphthalene degradation - Acinetobacter baumannii AC29
KEGG pathway abw00626
Class: Metabolism > Xenobiotics biodegradation and metabolism
